Purine and Pyrimidine Biosynthesis in an organism or community that the file does not name
Subsystem of iAF692_trimmed (PhysiCelldFBA/PhysiCelldFBA), a genome-scale metabolic model of an organism or community that the file does not name. It holds 21 reactions and 26 genes.
The model file names no subsystems; reactions are grouped by the subsystem or pathway that their identifiers have in BiGG, VMH, KEGG or MetaCyc, so a group may be only a fragment of its pathway.

reaction | equation | compartment | EC | gene rule | PMID
Aspartate carbamoyltransferase | L-Aspartate + Carbamoyl phosphate → N-Carbamoyl-L-aspartate + H+ + Phosphate | cytosol | 2.1.3.2 | Mbar_A1168 | -
Dihydroorotase | (S)-Dihydroorotate + H2O ⇌ N-Carbamoyl-L-aspartate + H+ | cytosol | 3.5.2.3 | Mbar_A1783 | -
Adenylosuccinate synthase | L-Aspartate + GTP + IMP → N6-(1,2-Dicarboxyethyl)-AMP + GDP + 2 H+ + Phosphate | cytosol | 6.3.4.4 | Mbar_A0403 | -
Adenylsuccinate lyase | N6-(1,2-Dicarboxyethyl)-AMP → AMP + Fumarate | cytosol | 4.3.2.2 | Mbar_A0673 | -
Phosphoribosylaminoimidazole carboxylase (mutase rxn) | 5-amino-1-(5-phospho-D-ribosyl)imidazole-4-carboxylate ⇌ 5-phosphoribosyl-5-carboxyaminoimidazole | cytosol | 5.4.99.18 | Mbar_A3125 or Mbar_A0762 or Mbar_A3291 | -
CTP synthase (glutamine) | ATP + L-Glutamine + H2O + UTP → ADP + CTP + L-Glutamate + 2 H+ + Phosphate | cytosol | 6.3.4.2 | Mbar_A3518 | -
IMP cyclohydrolase | H2O + IMP ⇌ 5-Formamido-1-(5-phospho-D-ribosyl)imidazole-4-carboxamide | cytosol | 2.1.2.3, 3.5.4.10 | Mbar_A0571 | -
Phosphoribosylaminoimidazolecarboxamide formyltransferase | 10-Formyltetrahydrofolate + 5-Amino-1-(5-Phospho-D-ribosyl)imidazole-4-carboxamide ⇌ 5-Formamido-1-(5-phospho-D-ribosyl)imidazole-4-carboxamide + 5,6,7,8-Tetrahydrofolate | cytosol | 2.1.2.3 | Mbar_A0571 | -
Phosphoribosylglycinamide formyltransferase | 10-Formyltetrahydrofolate + N1-(5-Phospho-D-ribosyl)glycinamide ⇌ N2-Formyl-N1-(5-phospho-D-ribosyl)glycinamide + H+ + 5,6,7,8-Tetrahydrofolate | cytosol | 2.1.2.2 | Mbar_A2317 or Mbar_A1295 | -
Phosphoribosylformylglycinamidine synthase | ATP + N2-Formyl-N1-(5-phospho-D-ribosyl)glycinamide + L-Glutamine + H2O → ADP + 2-(Formamido)-N1-(5-phospho-D-ribosyl)acetamidine + L-Glutamate + H+ + Phosphate | cytosol | 6.3.5.3 | Mbar_A2755 or Mbar_A0536 | -
Phosphoribosylaminoimidazole synthase | ATP + 2-(Formamido)-N1-(5-phospho-D-ribosyl)acetamidine → ADP + 5-amino-1-(5-phospho-D-ribosyl)imidazole + 2 H+ + Phosphate | cytosol | 6.3.3.1 | Mbar_A0862 | -
Phosphoribosylaminoimidazole carboxylase | 5-amino-1-(5-phospho-D-ribosyl)imidazole + ATP + Bicarbonate → 5-phosphoribosyl-5-carboxyaminoimidazole + ADP + H+ + Phosphate | cytosol | 6.3.4.18 | Mbar_A3125 or Mbar_A0762 or Mbar_A3291 | -
IMP dehydrogenase | H2O + IMP + NAD+ → H+ + NADH + Xanthosine 5'-phosphate | cytosol | 1.1.1.205 | Mbar_A0964 or Mbar_A2079 | -
GMP synthase | ATP + Ammonium + Xanthosine 5'-phosphate → AMP + GMP + 2 H+ + Diphosphate | cytosol | 6.3.5.2 | Mbar_A2989 or Mbar_A1178 or Mbar_A1837 or Mbar_A0919 | -
GMP synthase | ATP + L-Glutamine + H2O + Xanthosine 5'-phosphate → AMP + L-Glutamate + GMP + 2 H+ + Diphosphate | cytosol | 6.3.5.2 | Mbar_A2989 or Mbar_A1178 or Mbar_A1837 or Mbar_A0919 | -
Orotidine-5'-phosphate decarboxylase | H+ + Orotidine 5'-phosphate → CO2 + UMP | cytosol | 4.1.1.23 | Mbar_A0060 | -
Orotate phosphoribosyltransferase | Orotidine 5'-phosphate + Diphosphate ⇌ Orotate + 5-Phospho-alpha-D-ribose 1-diphosphate | cytosol | 2.4.2.10 | Mbar_A3515 or Mbar_A0547 | -
Glutamine phosphoribosyldiphosphate amidotransferase | L-Glutamine + H2O + 5-Phospho-alpha-D-ribose 1-diphosphate → L-Glutamate + Diphosphate + 5-Phospho-beta-D-ribosylamine | cytosol | 2.4.2.14 | Mbar_A3498 | -
Phosphoribosylglycinamide synthase | ATP + Glycine + 5-Phospho-beta-D-ribosylamine ⇌ ADP + N1-(5-Phospho-D-ribosyl)glycinamide + H+ + Phosphate | cytosol | 6.3.4.13 | Mbar_A3513 | -
Phosphoribosylaminoimidazolesuccinocarboxamide synthase | 5-amino-1-(5-phospho-D-ribosyl)imidazole-4-carboxylate + L-Aspartate + ATP ⇌ (S)-2-[5-Amino-1-(5-phospho-D-ribosyl)imidazole-4-carboxamido]succinate + ADP + H+ + Phosphate | cytosol | 6.3.2.6 | Mbar_A0531 | -
Adenylosuccinate lyase | (S)-2-[5-Amino-1-(5-phospho-D-ribosyl)imidazole-4-carboxamido]succinate → 5-Amino-1-(5-Phospho-D-ribosyl)imidazole-4-carboxamide + Fumarate | cytosol | 4.3.2.2 | Mbar_A0673 | -